Pathway: Biosynthesis of nucleotide sugars - Burkholderia plantarii PG1
KEGG pathway bgp01250
Organism: Burkholderia plantarii PG1 (Prokaryotes > Bacteria > Betaproteobacteria > Burkholderia)
Projected from a reference pathway through KEGG orthologs, so not all of it need apply to this organism.
Class: Pathway map

UDP-MurNAc biosynthesis, Fru-6P => UDP-MurNAc (module M00995, complete in this genome)
1) D-Fructose 6-phosphate => D-Glucosamine 6-phosphate. L-Glutamine + D-Fructose 6-phosphate <=> L-Glutamate + D-Glucosamine 6-phosphate (R00768, EC 2.6.1.16). Catalysed by glutamine---fructose-6-phosphate transaminase (isomerizing): BGL_1c33220, glmS (BGL_1c34590).
2) D-Glucosamine 6-phosphate => alpha-D-Glucosamine 1-phosphate. alpha-D-Glucosamine 1-phosphate <=> D-Glucosamine 6-phosphate (R02060, EC 5.4.2.10). Catalysed by phosphoglucosamine mutase: glmM (BGL_1c12370).
3) alpha-D-Glucosamine 1-phosphate => N-Acetyl-alpha-D-glucosamine 1-phosphate. Acetyl-CoA + alpha-D-Glucosamine 1-phosphate <=> CoA + N-Acetyl-alpha-D-glucosamine 1-phosphate (R05332, EC 2.3.1.157). Catalysed by bifunctional UDP-N-acetylglucosamine pyrophosphorylase / glucosamine-1-phosphate N-acetyltransferase: glmU (BGL_1c34580).
4) N-Acetyl-alpha-D-glucosamine 1-phosphate => UDP-N-acetyl-alpha-D-glucosamine. UTP + N-Acetyl-alpha-D-glucosamine 1-phosphate <=> Diphosphate + UDP-N-acetyl-alpha-D-glucosamine (R00416, EC 2.7.7.23). Catalysed by bifunctional UDP-N-acetylglucosamine pyrophosphorylase / glucosamine-1-phosphate N-acetyltransferase: glmU.
5) UDP-N-acetyl-alpha-D-glucosamine => UDP-N-acetyl-3-(1-carboxyvinyl)-D-glucosamine. Phosphoenolpyruvate + UDP-N-acetyl-alpha-D-glucosamine <=> UDP-N-acetyl-3-(1-carboxyvinyl)-D-glucosamine + Orthophosphate (R00660, EC 2.5.1.7). Catalysed by UDP-N-acetylglucosamine 1-carboxyvinyltransferase: mura (BGL_1c03230), BGL_2c12960.
6) UDP-N-acetyl-3-(1-carboxyvinyl)-D-glucosamine => UDP-N-acetylmuramate. UDP-N-acetylmuramate + NAD+ <=> UDP-N-acetyl-3-(1-carboxyvinyl)-D-glucosamine + NADH + H+ (R03191, EC 1.3.1.98). Catalysed by UDP-N-acetylmuramate dehydrogenase: murB (BGL_1c30610). Alternatively: UDP-N-acetylmuramate + NADP+ <=> UDP-N-acetyl-3-(1-carboxyvinyl)-D-glucosamine + NADPH + H+ (R03192, EC 1.3.1.98). Catalysed by UDP-N-acetylmuramate dehydrogenase: murB.

ADP-LDmanHep biosynthesis, sedoheptulose-7P => ADP-LDmanHep (module M00064, complete in this genome)
1) Sedoheptulose 7-phosphate <=> D-glycero-beta-D-manno-Heptose 7-phosphate (R05645, EC 5.3.1.28). Catalysed by D-sedoheptulose 7-phosphate isomerase: BGL_1c01920.
2) D-glycero-beta-D-manno-Heptose 7-phosphate => D-glycero-beta-D-manno-Heptose 1,7-bisphosphate. ATP + D-glycero-beta-D-manno-Heptose 7-phosphate <=> ADP + D-glycero-beta-D-manno-Heptose 1,7-bisphosphate (R05646, EC 2.7.1.167). Catalysed by D-glycero-beta-D-manno-heptose-7-phosphate kinase: hldE (BGL_1c09200).
3) D-glycero-beta-D-manno-Heptose 1,7-bisphosphate => D-glycero-beta-D-manno-Heptose 1-phosphate. D-glycero-beta-D-manno-Heptose 1,7-bisphosphate + H2O <=> D-glycero-beta-D-manno-Heptose 1-phosphate + Orthophosphate (R05647, EC 3.1.3.82). Catalysed by D-glycero-D-manno-heptose 1,7-bisphosphate phosphatase: BGL_1c32180.
4) D-glycero-beta-D-manno-Heptose 1-phosphate => ADP-D-glycero-beta-D-manno-heptose. ATP + D-glycero-beta-D-manno-Heptose 1-phosphate <=> Diphosphate + ADP-D-glycero-beta-D-manno-heptose (R05644, EC 2.7.7.70). Catalysed by D-glycero-beta-D-manno-heptose 1-phosphate adenylyltransferase: BGL_1c33980.
5) ADP-D-glycero-beta-D-manno-heptose <=> ADP-L-glycero-beta-D-manno-heptose (R05176, EC 5.1.3.20). Catalysed by ADP-L-glycero-D-manno-heptose 6-epimerase: hldD (BGL_1c09210).

CMP-KDO biosynthesis, ribulose-5P => CMP-KDO (module M00063, complete in this genome)
1) D-Ribulose 5-phosphate => D-Arabinose 5-phosphate. D-Arabinose 5-phosphate <=> D-Ribulose 5-phosphate (R01530, EC 5.3.1.13). Catalysed by arabinose-5-phosphate isomerase: BGL_1c32850.
2) D-Arabinose 5-phosphate => 3-Deoxy-D-manno-octulosonate 8-phosphate. 3-Deoxy-D-manno-octulosonate 8-phosphate + Orthophosphate <=> Phosphoenolpyruvate + D-Arabinose 5-phosphate + H2O (R03254, EC 2.5.1.55). Catalysed by 2-dehydro-3-deoxyphosphooctonate aldolase (KDO 8-P synthase): kdsA2 (BGL_1c26080).
3) 3-Deoxy-D-manno-octulosonate 8-phosphate => 3-Deoxy-D-manno-octulosonate. 3-Deoxy-D-manno-octulosonate 8-phosphate + H2O <=> 3-Deoxy-D-manno-octulosonate + Orthophosphate (R03350, EC 3.1.3.45). Catalysed by 3-deoxy-D-manno-octulosonate 8-phosphate phosphatase (KDO 8-P phosphatase): BGL_1c32860.
4) 3-Deoxy-D-manno-octulosonate => CMP-3-deoxy-D-manno-octulosonate. CTP + 3-Deoxy-D-manno-octulosonate <=> Diphosphate + CMP-3-deoxy-D-manno-octulosonate (R03351, EC 2.7.7.38). Catalysed by 3-deoxy-manno-octulosonate cytidylyltransferase (CMP-KDO synthetase): BGL_1c30530.

UDP-Glc biosynthesis, Glc => UDP-Glc (module M00549, complete in this genome)
1) alpha-D-Glucose => alpha-D-Glucose 6-phosphate. ATP + alpha-D-Glucose <=> ADP + alpha-D-Glucose 6-phosphate (R01786, EC 2.7.1.2). Catalysed by glucokinase: glk (BGL_1c08190). Alternatively: Polyphosphate + alpha-D-Glucose <=> Polyphosphate + alpha-D-Glucose 6-phosphate (R02189, EC 2.7.1.63). Catalysed by polyphosphate glucokinase: BGL_2c13560.
2) alpha-D-Glucose 6-phosphate => D-Glucose 1-phosphate. D-Glucose 1-phosphate <=> alpha-D-Glucose 6-phosphate (R00959, EC 5.4.2.2). Catalysed by phosphomannomutase / phosphoglucomutase: manB (BGL_1c07370).
3) D-Glucose 1-phosphate => UDP-glucose. UTP + D-Glucose 1-phosphate <=> Diphosphate + UDP-glucose (R00289, EC 2.7.7.9). Catalysed by UTP--glucose-1-phosphate uridylyltransferase: gtaB (BGL_1c15390), galU (BGL_1c19230), galU (BGL_2c17850).

dTDP-L-Rha biosynthesis, Glc-1P => dTDP-L-Rha (module M00793, complete in this genome)
1) D-Glucose 1-phosphate => dTDP-glucose. dTTP + D-Glucose 1-phosphate <=> Diphosphate + dTDP-glucose (R02328, EC 2.7.7.24). Catalysed by glucose-1-phosphate thymidylyltransferase: rmlA (BGL_1c07250), rfbA (BGL_2c19040).
2) dTDP-glucose => dTDP-4-oxo-6-deoxy-D-glucose. dTDP-glucose <=> dTDP-4-oxo-6-deoxy-D-glucose + H2O (R06513, EC 4.2.1.46). Catalysed by dTDP-glucose 4,6-dehydratase: rfbB1 (BGL_1c07240), rfbB (BGL_2c19110).
3) dTDP-4-oxo-6-deoxy-D-glucose <=> dTDP-4-dehydro-beta-L-rhamnose (R06514, EC 5.1.3.13). Catalysed by dTDP-4-dehydrorhamnose 3,5-epimerase: rmlC (BGL_1c07260), rmlC (BGL_2c19100).
4) dTDP-4-dehydro-beta-L-rhamnose => dTDP-L-rhamnose. dTDP-L-rhamnose + NADP+ <=> dTDP-4-dehydro-beta-L-rhamnose + NADPH + H+ (R02777, EC 1.1.1.133). Catalysed by dTDP-4-dehydrorhamnose reductase: rmlD (BGL_1c07270), rmlD (BGL_2c02750).

UDP-MurNAc biosynthesis, anhMurNAc => UDP-MurNAc (module M00996, complete in this genome)
1) 1,6-Anhydro-N-acetyl-beta-muramate => N-Acetylmuramic acid 6-phosphate. ATP + 1,6-Anhydro-N-acetyl-beta-muramate + H2O <=> ADP + N-Acetylmuramic acid 6-phosphate (R12755, EC 2.7.1.170). Catalysed by anhydro-N-acetylmuramic acid kinase: BGL_1c05570.
2) N-Acetylmuramic acid 6-phosphate => N-Acetylmuramate. N-Acetylmuramic acid 6-phosphate + H2O <=> N-Acetylmuramate + Orthophosphate (R11785, EC 3.1.3.105). Catalysed by N-acetyl-D-muramate 6-phosphate phosphatase: gph2 (BGL_1c09040).
3) N-Acetylmuramate => N-Acetylmuramic acid alpha-1-phosphate. N-Acetylmuramate + ATP <=> N-Acetylmuramic acid alpha-1-phosphate + ADP (R11024, EC 2.7.1.221). Catalysed by N-acetylmuramate 1-kinase: BGL_1c32260.
4) N-Acetylmuramic acid alpha-1-phosphate => UDP-N-acetylmuramate. N-Acetylmuramic acid alpha-1-phosphate + UTP <=> UDP-N-acetylmuramate + Diphosphate (R11025, EC 2.7.7.99). Catalysed by N-acetyl-alpha-D-muramate 1-phosphate uridylyltransferase: BGL_1c32270.

GDP-Man biosynthesis, Fru-6P => GDP-Man (module M01000, complete in this genome)
1) D-Fructose 6-phosphate <=> D-Mannose 6-phosphate. D-Mannose 6-phosphate <=> D-Fructose 6-phosphate (R00772, EC 5.3.1.8). Catalysed by mannose-1-phosphate guanylyltransferase / mannose-6-phosphate isomerase: manC (BGL_1c06330), manC1 (BGL_2c19250), manC2 (BGL_2c22010).
2) D-Mannose 6-phosphate <=> D-Mannose 1-phosphate (R01818, EC 5.4.2.8). Catalysed by phosphomannomutase / phosphoglucomutase: manB.
3) D-Mannose 1-phosphate => GDP-mannose. GTP + D-Mannose 1-phosphate <=> Diphosphate + GDP-mannose (R00885, EC 2.7.7.13). Catalysed by mannose-1-phosphate guanylyltransferase / mannose-6-phosphate isomerase: manC, manC1, manC2.

GDP-6-deoxy-Tal biosynthesis, GDP-Man => GDP-6-deoxy-Tal (module M01019, complete in this genome)
1) GDP-mannose => GDP-4-dehydro-6-deoxy-D-mannose. GDP-mannose <=> GDP-4-dehydro-6-deoxy-D-mannose + H2O (R00888, EC 4.2.1.47). Catalysed by GDPmannose 4,6-dehydratase: gmd (BGL_1c06370), gmd (BGL_2c17920).
2) GDP-4-dehydro-6-deoxy-D-mannose => GDP-6-deoxy-D-talose. GDP-6-deoxy-D-talose + NAD+ <=> GDP-4-dehydro-6-deoxy-D-mannose + NADH + H+ (R03396, EC 1.1.1.135). Catalysed by GDP-6-deoxy-D-talose 4-dehydrogenase: rmd (BGL_1c06400), BGL_2c17930. Alternatively: GDP-6-deoxy-D-talose + NADP+ <=> GDP-4-dehydro-6-deoxy-D-mannose + NADPH + H+ (R03398, EC 1.1.1.135). Catalysed by GDP-6-deoxy-D-talose 4-dehydrogenase: rmd, BGL_2c17930.

UDP-Galf biosynthesis, UDP-Glc => UDP-Galf (module M01004, complete in this genome)
1) UDP-glucose <=> UDP-alpha-D-galactose (R00291, EC 5.1.3.2). Catalysed by UDP-glucose 4-epimerase: galE (BGL_1c07330).
2) UDP-alpha-D-galactose <=> UDP-alpha-D-galactofuranose (R00505, EC 5.4.99.9). Catalysed by UDP-galactopyranose mutase: rfbD (BGL_1c03470).

GDP-DDmanHep biosynthesis, sedoheptulose-7P => GDP-DDmanHep (module M01028, partly present)
1) Sedoheptulose 7-phosphate <=> D-glycero-alpha-D-manno-Heptose 7-phosphate (R09769, EC 5.3.1.28). Catalysed by D-sedoheptulose 7-phosphate isomerase: BGL_1c01920.
2) D-glycero-alpha-D-manno-Heptose 7-phosphate => D-glycero-alpha-D-manno-Heptose 1,7-bisphosphate. Reaction R09770. No gene is listed for this step.
3) D-glycero-alpha-D-manno-Heptose 1,7-bisphosphate => D-glycero-alpha-D-manno-Heptose 1-phosphate. D-glycero-alpha-D-manno-Heptose 1,7-bisphosphate + H2O <=> D-glycero-alpha-D-manno-Heptose 1-phosphate + Orthophosphate (R09771, EC 3.1.3.83). Catalysed by D-glycero-D-manno-heptose 1,7-bisphosphate phosphatase: BGL_1c32180.
4) D-glycero-alpha-D-manno-Heptose 1-phosphate => GDP-D-glycero-alpha-D-manno-heptose. Reaction R09772. No gene is listed for this step.

Further reactions
  CDP-4-dehydro-6-deoxy-D-glucose => CDP-4-dehydro-3,6-dideoxy-D-glucose. CDP-4-dehydro-3,6-dideoxy-D-glucose + NAD+ + H2O <=> CDP-4-dehydro-6-deoxy-D-glucose + NADH + H+ (R03391, EC 1.17.1.1). Catalysed by CDP-4-dehydro-6-deoxyglucose reductase, E3: BGL_1c29990.
  CDP-4-dehydro-6-deoxy-D-glucose => CDP-4-dehydro-3,6-dideoxy-D-glucose. CDP-4-dehydro-3,6-dideoxy-D-glucose + NADP+ + H2O <=> CDP-4-dehydro-6-deoxy-D-glucose + NADPH + H+ (R03392, EC 1.17.1.1). Catalysed by CDP-4-dehydro-6-deoxyglucose reductase, E3: BGL_1c29990.
  dTDP-4-oxo-6-deoxy-D-glucose => dTDP-4-amino-4,6-dideoxy-D-glucose. dTDP-4-amino-4,6-dideoxy-D-glucose + 2-Oxoglutarate <=> dTDP-4-oxo-6-deoxy-D-glucose + L-Glutamate (R02773, EC 2.6.1.33). Catalysed by dTDP-4-amino-4,6-dideoxy-D-glucose transaminase: BGL_1c01430.
  UDP-glucose => UDP-glucuronate. UDP-glucose + H2O + 2 NAD+ <=> UDP-glucuronate + 2 NADH + 2 H+ (R00286, EC 1.1.1.22). Catalysed by UDPglucose 6-dehydrogenase: udg (BGL_1c09190), udg (BGL_2c21990).
  UDP-N-acetyl-alpha-D-glucosamine <=> UDP-N-acetyl-D-mannosamine (R00420, EC 5.1.3.14). Catalysed by UDP-N-acetylglucosamine 2-epimerase (non-hydrolysing): wecB (BGL_1c03520), BGL_2c14770.
  dTDP-6-deoxy-beta-L-talose <=> dTDP-L-rhamnose (R10279, EC 5.1.3.25). Catalysed by dTDP-L-rhamnose 4-epimerase: BGL_2c19060.
  alpha-D-Glucose 6-phosphate <=> D-Fructose 6-phosphate (R13199, EC 5.3.1.9). Catalysed by glucose-6-phosphate isomerase: BGL_1c23360.
  UDP-L-arabinose <=> UDP-L-arabinofuranose (R09009, EC 5.4.99.9). Catalysed by UDP-galactopyranose mutase: rfbD.
  N-Acetyl-D-glucosamine => N-Acetyl-alpha-D-glucosamine 1-phosphate. N-Acetyl-D-glucosamine + ATP <=> N-Acetyl-alpha-D-glucosamine 1-phosphate + ADP (R08968, EC 2.7.1.162, 2.7.1.-). Catalysed by N-acetylmuramate 1-kinase: BGL_1c32260.
  D-Fructose => D-Fructose 6-phosphate. ATP + D-Fructose <=> ADP + D-Fructose 6-phosphate (R00760, EC 2.7.1.4). Catalysed by fructokinase: BGL_1c30950, BGL_1c34510.

Modules complete in this genome
  CMP-KDO biosynthesis, ribulose-5P => CMP-KDO (M00063)
  ADP-LDmanHep biosynthesis, sedoheptulose-7P => ADP-LDmanHep (M00064)
  UDP-Glc biosynthesis, Glc => UDP-Glc (M00549)
  dTDP-L-Rha biosynthesis, Glc-1P => dTDP-L-Rha (M00793)
  UDP-GlcNAc biosynthesis, prokaryotes, Fru-6P => UDP-GlcNAc (M00909)
  UDP-MurNAc biosynthesis, Fru-6P => UDP-MurNAc (M00995)
  UDP-MurNAc biosynthesis, anhMurNAc => UDP-MurNAc (M00996)
  UDP-Galf biosynthesis, UDP-Glc => UDP-Galf (M01004)
  GDP-Man biosynthesis, Fru-6P => GDP-Man (M01000)
  GDP-6-deoxy-Tal biosynthesis, GDP-Man => GDP-6-deoxy-Tal (M01019)
